AGORA2 Streptococcus pneumoniae GA16242: Lysine metabolism
Organism: Streptococcus pneumoniae GA16242
8 reactions and 7 genes.

1. 4-hydroxy-tetrahydrodipicolinate synthase (4HTHDS)
   L-Aspartate 4-semialdehyde + Pyruvate ⇌ 4-hydroxy-tetrahydrodipicolinate + H2O + H+  (cytosol)
   Genes: 760780.3.1008.peg

2. 4-hydroxy-tetrahydrodipicolinate reductase (4HTHDR)
   4-hydroxy-tetrahydrodipicolinate + H+ + NADH ⇌ H2O + NAD+ + 2,3,4,5-Tetrahydrodipicolinate  (cytosol)
   Genes: 760780.3.1494.peg

3. L,L-diaminopimelate aminotransferase (irreversible) (26DAPLLATi)
   L-glutamate + H2O + H+ + 2,3,4,5-Tetrahydrodipicolinate → LL-2,6-Diaminoheptanedioate + 2-Oxoglutarate  (cytosol)
   Genes: 760780.3.2017.peg

4. Acetyl-L,L-diaminopimelate aminotransferase (ACEDIPIT), EC 2.6.1.-
   2-Oxoglutarate + N6-Acetyl-LL-2,6-diaminoheptanedioate ⇌ N Acetyl L 2 amino 6 oxopimelate + L-glutamate  (cytosol)
   Genes: 760780.3.2016.peg

5. 2,3,4,5-Tetrahydrodipicolinate conversion to L-2-Amino-6-oxopimelate (spontaneous) (L2A6OD2s)
   H2O + H+ + 2,3,4,5-Tetrahydrodipicolinate → L-2-Amino-6-oxopimelate  (cytosol)

6. N-acetyl-L,L-diaminopimelate deacetylase irreversible (DAPDAi)
   H2O + N6-Acetyl-LL-2,6-diaminoheptanedioate → LL-2,6-Diaminoheptanedioate + Acetate  (cytosol)
   Genes: SPAR39_RS12980

7. diaminopimelate decarboxylase (DAPDC), EC 4.1.1.20
   meso-2,6-Diaminoheptanedioate + H+ → CO2 + L-lysine  (cytosol)
   Genes: SPAR39_RS12260

8. lysine decarboxylase (LYSDC), EC 4.1.1.18
   H+ + L-lysine → 1,5-Diaminopentane + CO2  (cytosol)
   Genes: SPAR39_RS07415